Biosynthesis of unsaturated fatty acids in Sphingomonas sp. Leaf17
Subsystem of Sphingomonas_sp__Leaf17_SEED_model (roschlec/phdproject), a genome-scale metabolic model of Sphingomonas sp. Leaf17. It holds 10 reactions and 1 gene.
The model file names no subsystems; reactions are grouped by the subsystem or pathway that their identifiers have in BiGG, VMH, KEGG or MetaCyc, so a group may be only a fragment of its pathway.

reaction | equation | compartment | EC | gene rule | PMID
rxn11726 | H2O + (7Z,10Z,13Z,16Z)-Docosatetraenoyl-CoA ⇌ CoA + 2 H+ + Adrenic acid | cytosol_0 | 3.1.2.- | fig|1735683.4.peg.1912 | -
rxn11723 | H2O + Nervonoyl-CoA ⇌ CoA + 2 H+ + Nervonic acid | cytosol_0 | 3.1.2.- | fig|1735683.4.peg.1912 | -
rxn11724 | H2O + (7Z,10Z,13Z,16Z,19Z)-Docosapentaenoyl-CoA ⇌ CoA + 2 H+ + Docosapentaenoic acid | cytosol_0 | 3.1.2.- | fig|1735683.4.peg.1912 | -
rxn11721 | H2O + Icosenoyl-CoA ⇌ CoA + 2 H+ + Icosenoic acid | cytosol_0 | 3.1.2.- | fig|1735683.4.peg.1912 | -
rxn11719 | H2O + Behenoyl-CoA ⇌ CoA + H+ + Docosanoate | cytosol_0 | 3.1.2.- | fig|1735683.4.peg.1912 | -
rxn11722 | H2O + Docosenoyl-CoA ⇌ CoA + 2 H+ + Erucic acid | cytosol_0 | 3.1.2.- | fig|1735683.4.peg.1912 | -
rxn11801 | H2O + (13Z,16Z)-Docosadi-13,16-enoyl-CoA ⇌ CoA + 2 H+ + 13,16-Docosadienoic acid | cytosol_0 | 3.1.2.- | fig|1735683.4.peg.1912 | -
rxn11727 | H2O + (11Z,14Z,17Z)-Icosatrienoyl-CoA ⇌ CoA + 2 H+ + ETA | cytosol_0 | 3.1.2.- | fig|1735683.4.peg.1912 | -
rxn11720 | H2O + Lignoceroyl-CoA ⇌ CoA + 2 H+ + tetracosanoate | cytosol_0 | 3.1.2.- | fig|1735683.4.peg.1912 | -
rxn11725 | H2O + (11Z,14Z)-Icosadienoyl-CoA ⇌ CoA + 2 H+ + Icosadienoic acid | cytosol_0 | 3.1.2.- | fig|1735683.4.peg.1912 | -